# De Novo Triacylglycerol Biosynthesis TG(22:0/18:1(11Z)/18:3(6Z,9Z,12Z)) (PW154918)

Organism: Bos taurus
Category: Metabolic
Propagated by homology from PW020562

## Reactions among these elements
1. Dihydroxyacetone phosphate + NADH => Glycerol 3-phosphate + NAD; catalyst: Glycerol-3-phosphate dehydrogenase [NAD(+)], cytoplasmic (GPD1)
2. Docosanoyl-CoA + Glycerol 3-phosphate => Coenzyme A + LysoPA(22:0/0:0); catalyst: Glycerol-3-phosphate acyltransferase (GNPAT)
3. LysoPA(22:0/0:0) + cis-Vaccenoyl-CoA => Coenzyme A + PA(22:0/18:1(11Z)); catalyst: 1-Acyl-sn-glycerol-3-phosphate acyltransferase
4. PA(22:0/18:1(11Z)) + Water => DG(22:0/18:1(11Z)/0:0) + Phosphate; catalyst: Phosphatidate phosphatase
5. DG(22:0/18:1(11Z)/0:0) + γ-Linolenoyl-CoA => TG(22:0/18:1(11Z)/18:3(6Z,9Z,12Z)) + Coenzyme A; catalyst: Diacylglycerol O-acyltransferase

## Proteins
Glycerol-3-phosphate dehydrogenase [NAD(+)], cytoplasmic (GPD1, Q5EA88)

## Metabolites
cis-Vaccenoyl-CoA; Coenzyme A; DG(22:0/18:1(11Z)/0:0); Dihydroxyacetone phosphate; Docosanoyl-CoA; Glycerol 3-phosphate; Hydrogen Ion; LysoPA(22:0/0:0); NAD; NADH; PA(22:0/18:1(11Z)); Phosphate; TG(22:0/18:1(11Z)/18:3(6Z,9Z,12Z)); Water; γ-Linolenoyl-CoA

## Summary
A triglyceride (TG, triacylglycerol, TAG, or triacylglyceride) is an ester derived from glycerol and three fatty acids. Triglycerides are the main constituents of body fat in humans and other animals, as well as vegetable fat. They are also present in the blood to enable the bidirectional transference of adipose fat and blood glucose from the liver, and are a major component of human skin oils. (Wikipedia) De novo biosynthesis of triglycerides is also known as the phosphatidic acid pathway, and it is mainly associated with the liver and adipose tissue. All membrane-localized enzymes are coloured dark green in the image. First, dihydroxyacetone phosphate (or glycerone phosphate) from glycolysis is used by the cytosolic enzyme glycerol-3-phosphate dehydrogenase [NAD(+)] to synthesize sn-glycerol 3-phosphate. Second, the mitochondrial outer membrane enzyme glycerol-3-phosphate acyltransferase esterifies an acyl-group to the sn-1 position of sn-glycerol 3-phosphate to form 1-acyl-sn-glycerol 3-phosphate (lysophosphatidic acid or LPA). The next three steps are localized to the endoplasmic reticulum membrane. The enzyme 1-acyl-sn-glycerol-3-phosphate acyltransferase converts LPA into phosphatidic acid (1,2-diacyl-sn-glycerol 3-phosphate) by esterifying an acyl-group to the sn-2 position of the glycerol backbone. Next, magnesium-dependent phosphatidate phosphatase catalyzes the conversion of phosphatidic acid into diacylglycerol. Last, the enzyme diacylglycerol O-acyltransferase synthesizes triacylglycerol from diacylglycerol and a fatty acyl-CoA.